simplified_wt_putida (SBGlab/PET2PHA): Glycine, serine and threonine metabolism
Organism: Pseudomonas putida KT2440
3 reactions and 2 genes.
The model file names no subsystems; reactions are grouped by the subsystem or pathway that their identifiers have in BiGG, VMH, KEGG or MetaCyc, so a group may be only a fragment of its pathway.

1. Aminoacetaldehyde CO2 ligase spontaneous reaction (AALDCDLsi)
   H + 2 Aminomalonate semialdehyde -> CO2 + Aminoacetaldehyde  (cytosol)
   Genes: PP_s0001

2. betaine aldehyde dehydrogenase (BETALDHx), EC 1.2.1.8
   H2O + NAD+ + Betaine_aldehyde -> 2 H + Nicotinamide adenine dinucleotide reduced + Glycine_betaine  (cytosol)
   Genes: PP_5063

3. 2 Oxobutanoate dehydrogenase cytosolic (OBDHc)
   Coenzyme_A + NAD+ + 2_Oxobutanoate -> CO2 + Nicotinamide adenine dinucleotide reduced + Propanoyl_CoA  (cytosol)

Genes: PP_s0001, PP_5063